# Biosynthesis of secondary metabolites - Phormidium yuhuli (part 3 of 3)
KEGG pathway pyh01110
Organism: Phormidium yuhuli (Prokaryotes > Bacteria > Cyanobacteriota > Phormidium)
The steps and any description are KEGG's general ones. This genome's genes are matched to them by orthology.
Only part of this genome's gene assignments is listed here.

Further reactions:
2-Phospho-D-glycerate <=> Phosphoenolpyruvate. 2-Phospho-D-glycerate <=> Phosphoenolpyruvate + H2O (R00658, EC 4.2.1.11). Catalysed by enolase 1/2/3: eno (NEA10_01380).
2-Phospho-D-glycerate <=> 3-Phospho-D-glycerate (R01518, EC 5.4.2.12). Catalysed by 2,3-bisphosphoglycerate-independent phosphoglycerate mutase: gpmI (NEA10_04555).
Ammonia <=> L-Glutamine. L-Glutamine + H2O <=> L-Glutamate + Ammonia (R00256, EC 3.5.1.2, 6.3.5.5). Catalysed by carbamoyl-phosphate synthase large subunit: carB; carbamoyl-phosphate synthase small subunit: carA; phosphoribosylformylglycinamidine synthase subunit PurQ / glutaminase: purQ (NEA10_17810).
L-Proline <=> (S)-1-Pyrroline-5-carboxylate. L-Proline + NAD+ <=> (S)-1-Pyrroline-5-carboxylate + NADH + H+ (R01248, EC 1.5.1.2). Catalysed by pyrroline-5-carboxylate reductase: proC (NEA10_12490).
L-Proline <=> (S)-1-Pyrroline-5-carboxylate. L-Proline + NADP+ <=> (S)-1-Pyrroline-5-carboxylate + NADPH + H+ (R01251, EC 1.5.1.2). Catalysed by pyrroline-5-carboxylate reductase: proC.
L-Proline <=> (S)-1-Pyrroline-5-carboxylate. L-Proline + Quinone <=> (S)-1-Pyrroline-5-carboxylate + Hydroquinone (R01253, EC 1.5.5.2). Catalysed by RHH-type transcriptional regulator, proline utilization regulon repressor / proline dehydrogenase / delta 1-pyrroline-5-carboxylate dehydrogenase: pruA (NEA10_06150).
ATP + Glycerol <=> ADP + sn-Glycerol 3-phosphate (R00847, EC 2.7.1.30). Catalysed by glycerol kinase: glpK (NEA10_18535).
Links D-Glyceraldehyde and D-Glycerate. D-Glyceraldehyde + NAD+ + H2O <=> D-Glycerate + NADH + H+ (R01752, EC 1.2.1.3). Catalysed by aldehyde dehydrogenase (NAD+): NEA10_16760.
Links Triacylglycerol and 1,2-Diacyl-sn-glycerol. Triacylglycerol + H2O <=> 1,2-Diacyl-sn-glycerol + Fatty acid (R02250, EC 3.1.1.3). Catalysed by triacylglycerol lipase: NEA10_05525.
Phosphatidate <=> CDP-diacylglycerol. CTP + Phosphatidate <=> Diphosphate + CDP-diacylglycerol (R01799, EC 2.7.7.41). Catalysed by phosphatidate cytidylyltransferase: NEA10_14390.
Phosphatidate <=> 1-Acyl-sn-glycerol 3-phosphate. Phosphatidate + CoA <=> 1-Acyl-sn-glycerol 3-phosphate + Acyl-CoA (R02241, EC 2.3.1.51). Catalysed by 1-acyl-sn-glycerol-3-phosphate acyltransferase: NEA10_01270.
1,2-Diacyl-sn-glycerol <=> Phosphatidate. ATP + 1,2-Diacyl-sn-glycerol <=> ADP + Phosphatidate (R02240, EC 2.7.1.107). Catalysed by diacylglycerol kinase (ATP): NEA10_12775.
ADP <=> ATP. ATP + NDP <=> ADP + Nucleoside triphosphate (R00331, EC 2.7.4.6). Catalysed by nucleoside-diphosphate kinase: ndk (NEA10_03440).
L-Glutamate 5-semialdehyde <=> L-Glutamyl 5-phosphate. L-Glutamate 5-semialdehyde + Orthophosphate + NADP+ <=> L-Glutamyl 5-phosphate + NADPH + H+ (R03313, EC 1.2.1.41). Catalysed by glutamate-5-semialdehyde dehydrogenase: NEA10_04295, NEA10_13485.
N-Acetyl-L-glutamate 5-semialdehyde <=> N-Acetyl-L-glutamate 5-phosphate. N-Acetyl-L-glutamate 5-semialdehyde + Orthophosphate + NADP+ <=> N-Acetyl-L-glutamate 5-phosphate + NADPH + H+ (R03443, EC 1.2.1.38). Catalysed by N-acetyl-gamma-glutamyl-phosphate reductase: argC (NEA10_18835).
S-Adenosylmethioninamine + Putrescine <=> Spermidine. S-Adenosylmethioninamine + Putrescine <=> 5'-Methylthioadenosine + Spermidine (R01920, EC 2.5.1.16). Catalysed by spermidine synthase: speE (NEA10_00475), NEA10_18220.
L-Ornithine <=> L-Proline. L-Ornithine <=> L-Proline + Ammonia (R00671, EC 4.3.1.12). Catalysed by arginine dihydrolase / ornithine cyclodeaminase: NEA10_18985.
sn-Glycerol 3-phosphate <=> Glycerone phosphate. sn-Glycerol 3-phosphate + NAD+ <=> Glycerone phosphate + NADH + H+ (R00842, EC 1.1.1.94). Catalysed by glycerol-3-phosphate dehydrogenase (NAD(P)+): NEA10_07585.
sn-Glycerol 3-phosphate <=> Glycerone phosphate. sn-Glycerol 3-phosphate + NADP+ <=> Glycerone phosphate + NADPH + H+ (R00844, EC 1.1.1.94). Catalysed by glycerol-3-phosphate dehydrogenase (NAD(P)+): NEA10_07585.
sn-Glycerol 3-phosphate <=> Glycerone phosphate. sn-Glycerol 3-phosphate + FAD <=> Glycerone phosphate + FADH2 (R00848, EC 1.1.5.3). Catalysed by glycerol-3-phosphate dehydrogenase: glpD (NEA10_15880), NEA10_17510.
sn-Glycerol 3-phosphate <=> 1-Acyl-sn-glycerol 3-phosphate. Acyl phosphate + sn-Glycerol 3-phosphate <=> 1-Acyl-sn-glycerol 3-phosphate + Orthophosphate (R12241, EC 2.3.1.275). Catalysed by acyl phosphate:glycerol-3-phosphate acyltransferase: plsY (NEA10_15645).
D-Ribulose 5-phosphate <=> D-Xylulose 5-phosphate (R01529, EC 5.1.3.1). Catalysed by ribulose-phosphate 3-epimerase: rpe (NEA10_20080).
D-Fructose 6-phosphate <=> D-Fructose 1,6-bisphosphate. ATP + D-Fructose 6-phosphate <=> ADP + D-Fructose 1,6-bisphosphate (R00756, EC 2.7.1.11). Catalysed by ATP-dependent phosphofructokinase / diphosphate-dependent phosphofructokinase: NEA10_00385, NEA10_04750.
D-Fructose 1,6-bisphosphate <=> Glycerone phosphate + D-Glyceraldehyde 3-phosphate (R01068, EC 4.1.2.13). Catalysed by fructose-bisphosphate aldolase, class II: fba (NEA10_13205).
D-Glyceraldehyde 3-phosphate <=> Glycerone phosphate (R01015, EC 5.3.1.1). Catalysed by triosephosphate isomerase (TIM): tpiA (NEA10_04475).
D-Glyceraldehyde 3-phosphate <=> 3-Phospho-D-glyceroyl phosphate. D-Glyceraldehyde 3-phosphate + Orthophosphate + NAD+ <=> 3-Phospho-D-glyceroyl phosphate + NADH + H+ (R01061, EC 1.2.1.12, 1.2.1.59). Catalysed by glyceraldehyde 3-phosphate dehydrogenase (phosphorylating): gap (NEA10_02345); glyceraldehyde-3-phosphate dehydrogenase (NAD(P)+) (phosphorylating): NEA10_09730.
D-Glyceraldehyde 3-phosphate <=> 3-Phospho-D-glyceroyl phosphate. D-Glyceraldehyde 3-phosphate + Orthophosphate + NADP+ <=> 3-Phospho-D-glyceroyl phosphate + NADPH + H+ (R01063, EC 1.2.1.59). Catalysed by glyceraldehyde-3-phosphate dehydrogenase (NAD(P)+) (phosphorylating): NEA10_09730.
D-Glyceraldehyde 3-phosphate + D-Fructose 6-phosphate <=> D-Erythrose 4-phosphate + D-Xylulose 5-phosphate. D-Fructose 6-phosphate + D-Glyceraldehyde 3-phosphate <=> D-Erythrose 4-phosphate + D-Xylulose 5-phosphate (R01067, EC 2.2.1.1). Catalysed by transketolase: tkt (NEA10_18255).
D-Glyceraldehyde 3-phosphate + Sedoheptulose 7-phosphate <=> D-Xylulose 5-phosphate + D-Ribose 5-phosphate. Sedoheptulose 7-phosphate + D-Glyceraldehyde 3-phosphate <=> D-Ribose 5-phosphate + D-Xylulose 5-phosphate (R01641, EC 2.2.1.1). Catalysed by transketolase: tkt.
D-Ribose 5-phosphate <=> 5-Phospho-alpha-D-ribose 1-diphosphate. ATP + D-Ribose 5-phosphate <=> AMP + 5-Phospho-alpha-D-ribose 1-diphosphate (R01049, EC 2.7.6.1). Catalysed by ribose-phosphate pyrophosphokinase: NEA10_12605.
D-Ribose 5-phosphate <=> D-Ribulose 5-phosphate (R01056, EC 5.3.1.6). Catalysed by ribose 5-phosphate isomerase A: rpiA (NEA10_11895).
D-Glyceraldehyde 3-phosphate + Sedoheptulose 7-phosphate <=> D-Erythrose 4-phosphate + D-Fructose 6-phosphate. Sedoheptulose 7-phosphate + D-Glyceraldehyde 3-phosphate <=> D-Erythrose 4-phosphate + D-Fructose 6-phosphate (R08575, EC 2.2.1.2). Catalysed by transaldolase: tal (NEA10_14955).
D-Fructose 6-phosphate <=> D-Fructose 1,6-bisphosphate. D-Fructose 1,6-bisphosphate + H2O <=> D-Fructose 6-phosphate + Orthophosphate (R00762, EC 3.1.3.11). Catalysed by fructose-1,6-bisphosphatase I: fbp (NEA10_00110); fructose-1,6-bisphosphatase II / sedoheptulose-1,7-bisphosphatase: glpX (NEA10_14300).
D-Fructose 6-phosphate <=> D-Fructose 1,6-bisphosphate. Diphosphate + D-Fructose 6-phosphate <=> Orthophosphate + D-Fructose 1,6-bisphosphate (R00764, EC 2.7.1.90). Catalysed by ATP-dependent phosphofructokinase / diphosphate-dependent phosphofructokinase: NEA10_00385, NEA10_04750.
2-Oxoadipate <=> Glutaryl-CoA. 2-Oxoadipate + CoA + NAD+ <=> Glutaryl-CoA + CO2 + NADH + H+ (R01933, EC 1.2.1.-). Catalysed by dihydrolipoyl dehydrogenase: lpdA.
Indole <=> L-Tryptophan. L-Serine + Indole <=> L-Tryptophan + H2O (R00674, EC 4.2.1.20). Catalysed by tryptophan synthase alpha chain: trpA; tryptophan synthase beta chain: trpB.
S-Adenosyl-L-methionine <=> S-Adenosylmethioninamine. S-Adenosyl-L-methionine + H+ <=> S-Adenosylmethioninamine + CO2 (R00178, EC 4.1.1.50). Catalysed by S-adenosylmethionine decarboxylase: speD (NEA10_16795).
L-Arginine <=> Agmatine. L-Arginine <=> Agmatine + CO2 (R00566, EC 4.1.1.19). Catalysed by arginine decarboxylase: speA (NEA10_16420).
Prephenate <=> 3-(4-Hydroxyphenyl)pyruvate. Prephenate + NAD+ <=> 3-(4-Hydroxyphenyl)pyruvate + CO2 + NADH + H+ (R01728, EC 1.3.1.12). Catalysed by prephenate dehydrogenase: tyrA (NEA10_08715).
Isocitrate <=> Oxalosuccinate. Isocitrate + NADP+ <=> Oxalosuccinate + NADPH + H+ (R01899, EC 1.1.1.42). Catalysed by isocitrate dehydrogenase: NEA10_06520.
Oxalosuccinate <=> 2-Oxoglutarate. Oxalosuccinate <=> 2-Oxoglutarate + CO2 (R00268, EC 1.1.1.42). Catalysed by isocitrate dehydrogenase: NEA10_06520.
(S)-Malate <=> Fumarate. (S)-Malate <=> Fumarate + H2O (R01082, EC 4.2.1.2). Catalysed by fumarate hydratase, class II: NEA10_02255.
D-Glucose 1-phosphate <=> alpha-D-Glucose 6-phosphate (R00959, EC 5.4.2.2). Catalysed by phosphoglucomutase: NEA10_05925.
alpha-D-Glucose 6-phosphate <=> beta-D-Glucose 6-phosphate (R02739, EC 5.3.1.9). Catalysed by glucose-6-phosphate isomerase: NEA10_14710.
beta-D-Glucose 6-phosphate <=> D-Glucono-1,5-lactone 6-phosphate. beta-D-Glucose 6-phosphate + NADP+ <=> D-Glucono-1,5-lactone 6-phosphate + NADPH + H+ (R02736, EC 1.1.1.363, 1.1.1.49). Catalysed by glucose-6-phosphate 1-dehydrogenase: zwf (NEA10_00105).
D-Glucono-1,5-lactone 6-phosphate <=> 6-Phospho-D-gluconate. D-Glucono-1,5-lactone 6-phosphate + H2O <=> 6-Phospho-D-gluconate (R02035, EC 3.1.1.31). Catalysed by 6-phosphogluconolactonase: pgl (NEA10_01260).
6-Phospho-D-gluconate <=> D-Ribulose 5-phosphate. 6-Phospho-D-gluconate + NADP+ <=> D-Ribulose 5-phosphate + CO2 + NADPH + H+ (R01528, EC 1.1.1.44). Catalysed by 6-phosphogluconate dehydrogenase: gnd (NEA10_15040).
6-Phospho-D-gluconate <=> D-Ribulose 5-phosphate. 6-Phospho-D-gluconate + NAD+ <=> D-Ribulose 5-phosphate + CO2 + NADH + H+ (R10221, EC 1.1.1.343). Catalysed by 6-phosphogluconate dehydrogenase: gnd.
beta-D-Glucose 6-phosphate <=> D-Glucono-1,5-lactone 6-phosphate. beta-D-Glucose 6-phosphate + NAD+ <=> D-Glucono-1,5-lactone 6-phosphate + NADH + H+ (R10907, EC 1.1.1.363). Catalysed by glucose-6-phosphate 1-dehydrogenase: zwf.
alpha-D-Glucose 6-phosphate <=> beta-D-Fructose 6-phosphate (R02740, EC 5.3.1.9). Catalysed by glucose-6-phosphate isomerase: NEA10_14710.
alpha-D-Glucose 6-phosphate <=> D-Fructose 6-phosphate (R13199, EC 5.3.1.9). Catalysed by glucose-6-phosphate isomerase: NEA10_14710.
D-Glucose 1-phosphate <=> D-Glucose 6-phosphate (R08639, EC 5.4.2.2). Catalysed by phosphoglucomutase: NEA10_05925.
D-Glucose 6-phosphate <=> D-Glucose. ATP + D-Glucose <=> ADP + D-Glucose 6-phosphate (R00299, EC 2.7.1.2). Catalysed by glucokinase: NEA10_11205; glucokinase: NEA10_03700.
D-Gluconic acid <=> 6-Phospho-D-gluconate. ATP + D-Gluconic acid <=> ADP + 6-Phospho-D-gluconate (R01737, EC 2.7.1.12). Catalysed by gluconokinase: NEA10_12650.
D-Glucose 6-phosphate <=> D-Fructose 6-phosphate (R00771, EC 5.3.1.9). Catalysed by glucose-6-phosphate isomerase: NEA10_14710.
1D-myo-Inositol 3-phosphate <=> myo-Inositol. 1D-myo-Inositol 3-phosphate + H2O <=> myo-Inositol + Orthophosphate (R01187, EC 3.1.3.25). Catalysed by myo-inositol-1(or 4)-monophosphatase: NEA10_00775.
Starch <=> D-Glucose 1-phosphate. Starch + Orthophosphate <=> Amylose + D-Glucose 1-phosphate (R02111, EC 2.4.1.1). Catalysed by glycogen phosphorylase: NEA10_14755; 4-alpha-glucanotransferase: malQ (NEA10_00595).
Starch <=> Maltose + Dextrin. Starch <=> Dextrin + Maltose (R02112, EC 3.2.1.1, 3.2.1.133). Catalysed by alpha-amylase: NEA10_05865; cyclomaltodextrinase / maltogenic alpha-amylase / neopullulanase: NEA10_07210.
Maltodextrin <=> Maltose. Maltodextrin + H2O <=> Maltose (R11262, EC 3.2.1.1, 3.2.1.133). Catalysed by alpha-amylase: NEA10_05865; cyclomaltodextrinase / maltogenic alpha-amylase / neopullulanase: NEA10_07210.
alpha,alpha-Trehalose <=> D-Glucose. alpha,alpha-Trehalose + H2O <=> 2 D-Glucose (R00010, EC 3.2.1.28). Catalysed by alpha,alpha-trehalase: NEA10_12510.
L-Homoserine <=> O-Succinyl-L-homoserine. Succinyl-CoA + L-Homoserine <=> CoA + O-Succinyl-L-homoserine (R01777, EC 2.3.1.46). Catalysed by homoserine O-acetyltransferase/O-succinyltransferase: metX (NEA10_08900).
Succinate <=> Succinyl-CoA. ATP + Succinate + CoA <=> ADP + Orthophosphate + Succinyl-CoA (R00405, EC 6.2.1.5). Catalysed by succinyl-CoA synthetase alpha subunit: NEA10_15995; succinyl-CoA synthetase beta subunit: NEA10_16000.
Succinate <=> Fumarate. Quinone + Succinate <=> Hydroquinone + Fumarate (R02164, EC 1.3.5.1). Catalysed by succinate dehydrogenase flavoprotein subunit: NEA10_04485; succinate dehydrogenase iron-sulfur subunit: NEA10_05570.
Geranyl diphosphate <=> all-trans-Nonaprenyl diphosphate. Geranyl diphosphate + 7 Isopentenyl diphosphate <=> all-trans-Nonaprenyl diphosphate + 7 Diphosphate (R09250, EC 2.5.1.84). Catalysed by all-trans-nonaprenyl-diphosphate synthase: sds.
Penicillin <=> Penicilloic acid. Penicillin + H2O <=> Penicilloic acid (R06363, EC 3.5.2.6). Catalysed by beta-lactamase class A: NEA10_00825.
Fe-coproporphyrin III <=> Coproporphyrin III. Fe-coproporphyrin III + 2 H+ <=> Coproporphyrin III + Fe2+ (R11329, EC 4.99.1.9). Catalysed by protoporphyrin/coproporphyrin ferrochelatase: NEA10_02410, hemH.
Aminofructose 6-phosphate <=> Iminoerythrose 4-phosphate. Aminofructose 6-phosphate + D-Ribose 5-phosphate <=> Iminoerythrose 4-phosphate + Sedoheptulose 7-phosphate (R06590, EC 2.2.1.1). Catalysed by transketolase: tkt.
AMP <=> ADP. ATP + AMP <=> 2 ADP (R00127, EC 2.7.4.3). Catalysed by adenylate kinase: NEA10_03880, NEA10_09390.
IMP <=> 1-(5'-Phosphoribosyl)-5-formamido-4-imidazolecarboxamide. IMP + H2O <=> 1-(5'-Phosphoribosyl)-5-formamido-4-imidazolecarboxamide (R01127, EC 3.5.4.10). Catalysed by phosphoribosylaminoimidazolecarboxamide formyltransferase / IMP cyclohydrolase: purH (NEA10_11975).
IMP <=> Xanthosine 5'-phosphate. IMP + NAD+ + H2O <=> Xanthosine 5'-phosphate + NADH + H+ (R01130, EC 1.1.1.205). Catalysed by IMP dehydrogenase: NEA10_08515.
Xanthosine 5'-phosphate <=> Xanthosine. Xanthosine 5'-phosphate + H2O <=> Xanthosine + Orthophosphate (R02719, EC 3.1.3.5). Catalysed by 5'/3'-nucleotidase: surE (NEA10_03635), surE (NEA10_14685).
L-Asparagine <=> L-Aspartate. L-Asparagine + H2O <=> L-Aspartate + Ammonia (R00485, EC 3.5.1.1). Catalysed by L-asparaginase: NEA10_11520; L-asparaginase / beta-aspartyl-peptidase: NEA10_12345.
Sulfate <=> Adenylyl sulfate. ATP + Sulfate <=> Diphosphate + Adenylyl sulfate (R00529, EC 2.7.7.4). Catalysed by sulfate adenylyltransferase: sat (NEA10_00095).
(S)-Lactate <=> Pyruvate. (S)-Lactate + NAD+ <=> Pyruvate + NADH + H+ (R00703, EC 1.1.1.27). Catalysed by L-lactate dehydrogenase: NEA10_14080.
Ethanol <=> Acetaldehyde. Ethanol + NAD+ <=> Acetaldehyde + NADH + H+ (R00754, EC 1.1.1.1). Catalysed by S-(hydroxymethyl)glutathione dehydrogenase / alcohol dehydrogenase: NEA10_04770; acetaldehyde dehydrogenase / alcohol dehydrogenase: adhE (NEA10_14345).
5-Phosphoribosylamine <=> 5-Phospho-alpha-D-ribose 1-diphosphate. 5-Phosphoribosylamine + Diphosphate + L-Glutamate <=> L-Glutamine + 5-Phospho-alpha-D-ribose 1-diphosphate + H2O (R01072, EC 2.4.2.14). Catalysed by amidophosphoribosyltransferase: purF (NEA10_04595).
L-Leucine <=> 4-Methyl-2-oxopentanoate. L-Leucine + 2-Oxoglutarate <=> 4-Methyl-2-oxopentanoate + L-Glutamate (R01090, EC 2.6.1.42). Catalysed by branched-chain amino acid aminotransferase: NEA10_14440.
beta-D-Glucose <=> beta-D-Glucose 6-phosphate. ATP + beta-D-Glucose <=> ADP + beta-D-Glucose 6-phosphate (R01600, EC 2.7.1.2). Catalysed by glucokinase: NEA10_11205; glucokinase: NEA10_03700.
alpha-D-Glucose <=> alpha-D-Glucose 6-phosphate. ATP + alpha-D-Glucose <=> ADP + alpha-D-Glucose 6-phosphate (R01786, EC 2.7.1.2). Catalysed by glucokinase: NEA10_11205; glucokinase: NEA10_03700.
N-Acetylornithine <=> N-Acetyl-L-glutamate 5-semialdehyde. N-Acetylornithine + 2-Oxoglutarate <=> N-Acetyl-L-glutamate 5-semialdehyde + L-Glutamate (R02283, EC 2.6.1.11). Catalysed by acetylornithine/N-succinyldiaminopimelate aminotransferase: NEA10_03450.
Bilirubin <=> Biliverdin. Bilirubin + NAD+ <=> Biliverdin + NADH + H+ (R02391, EC 1.3.1.24). Catalysed by biliverdin reductase: NEA10_14015.
Bilirubin <=> Biliverdin. Bilirubin + NADP+ <=> Biliverdin + NADPH + H+ (R02393, EC 1.3.1.24). Catalysed by biliverdin reductase: NEA10_14015.
Prunasin <=> Mandelonitrile. Prunasin + H2O <=> Mandelonitrile + D-Glucose (R02558, EC 3.2.1.21). Catalysed by beta-glucosidase: NEA10_14620.
Prunasin <=> Amygdalin. Prunasin + D-Glucose <=> Amygdalin + H2O (R02985, EC 3.2.1.21). Catalysed by beta-glucosidase: NEA10_14620.
5-Phosphoribosylamine <=> 5'-Phosphoribosylglycinamide. ATP + 5-Phosphoribosylamine + Glycine <=> ADP + Orthophosphate + 5'-Phosphoribosylglycinamide (R04144, EC 6.3.4.13). Catalysed by phosphoribosylamine---glycine ligase: purD (NEA10_12105).
5'-Phosphoribosylglycinamide <=> 5'-Phosphoribosyl-N-formylglycinamide. 10-Formyltetrahydrofolate + 5'-Phosphoribosylglycinamide <=> Tetrahydrofolate + 5'-Phosphoribosyl-N-formylglycinamide (R04325, EC 2.1.2.2). Catalysed by phosphoribosylglycinamide formyltransferase 1: purN (NEA10_17960).
5'-Phosphoribosyl-N-formylglycinamide <=> 2-(Formamido)-N1-(5'-phosphoribosyl)acetamidine. ATP + 5'-Phosphoribosyl-N-formylglycinamide + L-Glutamine + H2O <=> ADP + Orthophosphate + 2-(Formamido)-N1-(5'-phosphoribosyl)acetamidine + L-Glutamate (R04463, EC 6.3.5.3). Catalysed by phosphoribosylformylglycinamidine synthase subunit PurS: purS (NEA10_17815); phosphoribosylformylglycinamidine synthase subunit PurQ / glutaminase: purQ; phosphoribosylformylglycinamidine synthase subunit PurL: purL (NEA10_15970).
2-(Formamido)-N1-(5'-phosphoribosyl)acetamidine <=> Aminoimidazole ribotide. ATP + 2-(Formamido)-N1-(5'-phosphoribosyl)acetamidine <=> ADP + Orthophosphate + Aminoimidazole ribotide (R04208, EC 6.3.3.1). Catalysed by phosphoribosylformylglycinamidine cyclo-ligase: purM (NEA10_08745).
Aminoimidazole ribotide <=> 5-Carboxyamino-1-(5-phospho-D-ribosyl)imidazole. ATP + Aminoimidazole ribotide + HCO3- <=> ADP + Orthophosphate + 5-Carboxyamino-1-(5-phospho-D-ribosyl)imidazole (R07404, EC 6.3.4.18). Catalysed by 5-(carboxyamino)imidazole ribonucleotide synthase: NEA10_08730.
5-Carboxyamino-1-(5-phospho-D-ribosyl)imidazole <=> 1-(5-Phospho-D-ribosyl)-5-amino-4-imidazolecarboxylate (R07405, EC 5.4.99.18). Catalysed by 5-(carboxyamino)imidazole ribonucleotide mutase: purE (NEA10_16375).
1-(5-Phospho-D-ribosyl)-5-amino-4-imidazolecarboxylate <=> 1-(5'-Phosphoribosyl)-5-amino-4-(N-succinocarboxamide)-imidazole. ATP + 1-(5-Phospho-D-ribosyl)-5-amino-4-imidazolecarboxylate + L-Aspartate <=> ADP + Orthophosphate + 1-(5'-Phosphoribosyl)-5-amino-4-(N-succinocarboxamide)-imidazole (R04591, EC 6.3.2.6). Catalysed by phosphoribosylaminoimidazole-succinocarboxamide synthase: NEA10_14380.
1-(5'-Phosphoribosyl)-5-amino-4-(N-succinocarboxamide)-imidazole <=> 1-(5'-Phosphoribosyl)-5-amino-4-imidazolecarboxamide. 1-(5'-Phosphoribosyl)-5-amino-4-(N-succinocarboxamide)-imidazole <=> Fumarate + 1-(5'-Phosphoribosyl)-5-amino-4-imidazolecarboxamide (R04559, EC 4.3.2.2). Catalysed by adenylosuccinate lyase: purB (NEA10_19900).
1-(5'-Phosphoribosyl)-5-amino-4-imidazolecarboxamide <=> 1-(5'-Phosphoribosyl)-5-formamido-4-imidazolecarboxamide. 10-Formyltetrahydrofolate + 1-(5'-Phosphoribosyl)-5-amino-4-imidazolecarboxamide <=> Tetrahydrofolate + 1-(5'-Phosphoribosyl)-5-formamido-4-imidazolecarboxamide (R04560, EC 2.1.2.3). Catalysed by phosphoribosylaminoimidazolecarboxamide formyltransferase / IMP cyclohydrolase: purH.
5'-Phosphoribosylglycinamide <=> 5'-Phosphoribosyl-N-formylglycinamide. Formate + ATP + 5'-Phosphoribosylglycinamide <=> ADP + Orthophosphate + 5'-Phosphoribosyl-N-formylglycinamide (R06974, EC 6.3.1.21). Catalysed by phosphoribosylglycinamide formyltransferase 2: purT (NEA10_20430).
Chlorophyllide <=> Protochlorophyllide. Chlorophyllide + NADP+ <=> Protochlorophyllide + NADPH + H+ (R03845, EC 1.3.1.33). Catalysed by protochlorophyllide reductase: NEA10_08360.
Chlorophyllide <=> Protochlorophyllide. Chlorophyllide + Oxidized ferredoxin + 2 ADP + 2 Orthophosphate <=> Protochlorophyllide + Reduced ferredoxin + 2 ATP + 2 H2O (R06282, EC 1.3.7.7). Catalysed by light-independent protochlorophyllide reductase subunit L: bchL (NEA10_08345); light-independent protochlorophyllide reductase subunit N: NEA10_08355; light-independent protochlorophyllide reductase subunit B: bchB (NEA10_09615).
Chlorophyllide <=> Chlorophyll a. Chlorophyllide + Phytyl diphosphate <=> Chlorophyll a + Diphosphate (R06284, EC 2.5.1.62). Catalysed by chlorophyll/bacteriochlorophyll a synthase: chlG (NEA10_08275).
Chlorophyllide b <=> Chlorophyll b. Chlorophyllide b + Phytyl diphosphate <=> Chlorophyll b + Diphosphate (R09067, EC 2.5.1.62). Catalysed by chlorophyll/bacteriochlorophyll a synthase: chlG.
Bacteriochlorophyllide a <=> Geranylgeranyl bacteriochlorophyllide a. Geranylgeranyl diphosphate + Bacteriochlorophyllide a <=> Geranylgeranyl bacteriochlorophyllide a + Diphosphate (R11514, EC 2.5.1.133). Catalysed by chlorophyll/bacteriochlorophyll a synthase: chlG.
Divinyl chlorophyllide a <=> Divinylprotochlorophyllide. Divinyl chlorophyllide a + NADP+ <=> Divinylprotochlorophyllide + NADPH + H+ (R06286, EC 1.3.1.33). Catalysed by protochlorophyllide reductase: NEA10_08360.
Diplopterol <=> Squalene. Squalene + H2O <=> Diplopterol (R07323, EC 4.2.1.129). Catalysed by squalene-hopene/tetraprenyl-beta-curcumene cyclase: shc (NEA10_10000).
Bacteriochlorophyll a <=> Geranylgeranyl bacteriochlorophyllide a. Bacteriochlorophyll a + 3 NADP+ <=> Geranylgeranyl bacteriochlorophyllide a + 3 NADPH + 3 H+ (R11226, EC 1.3.1.111). Catalysed by geranylgeranyl diphosphate/geranylgeranyl-bacteriochlorophyllide a reductase: chlP.
D-Fructose <=> D-Fructose 6-phosphate. ATP + D-Fructose <=> ADP + D-Fructose 6-phosphate (R00760, EC 2.7.1.4). Catalysed by fructokinase: NEA10_10460.
Sucrose <=> D-Fructose. Sucrose + H2O <=> D-Fructose + D-Glucose (R00801, EC 3.2.1.20). Catalysed by alpha-glucosidase: NEA10_08835.
Sucrose <=> UDP-glucose. UDP-glucose + D-Fructose <=> UDP + Sucrose (R00806, EC 2.4.1.13). Catalysed by sucrose synthase: NEA10_04190.
Links UDP-glucose and UDP-6-sulfoquinovose. UDP-glucose + Sulfite <=> UDP-6-sulfoquinovose + H2O (R05775, EC 3.13.1.1). Catalysed by UDP-sulfoquinovose synthase: NEA10_16725.
Prephytoene diphosphate <=> all-trans-Phytoene + Diphosphate (R07270, EC 2.5.1.32). Catalysed by 15-cis-phytoene synthase: NEA10_09170.
Enzyme N6-(dihydrolipoyl)lysine + NAD+ <=> Enzyme N6-(lipoyl)lysine + NADH + H+ (R07618, EC 1.8.1.4). Catalysed by dihydrolipoyl dehydrogenase: lpdA.

Other genes on the map:
plsX (NEA10_01285): phosphate acyltransferase PlsX [K03621; EC 2.3.1.274]

Modules complete in this genome:
Lysine biosynthesis, DAP aminotransferase pathway, aspartate => lysine (M00527)
Tocopherol/tocotorienol biosynthesis, homogentisate + phytyl/geranylgeranyl-PP => tocopherol/tocotorienol (M00112)
Valine/isoleucine biosynthesis, pyruvate => valine / 2-oxobutanoate => isoleucine (M00019)
Cysteine biosynthesis, serine => cysteine (M00021)
Tryptophan biosynthesis, chorismate => tryptophan (M00023)
C10-C20 isoprenoid biosynthesis, bacteria (M00364)
Pantothenate biosynthesis, valine/L-aspartate => pantothenate (M00119)
Threonine biosynthesis, aspartate => homoserine => threonine (M00018)
Heme biosynthesis, plants and bacteria, glutamate => heme (M00121)
C5 isoprenoid biosynthesis, non-mevalonate pathway (M00096)
Lycopene biosynthesis, geranylgeranyl-PP => lycopene (M00097)
Trehalose biosynthesis, D-glucose-1P => trehalose (M00565)
Leucine biosynthesis, 2-oxoisovalerate => 2-oxoisocaproate (M00432)
dTDP-L-Rha biosynthesis, Glc-1P => dTDP-L-Rha (M00793)
Ornithine-ammonia cycle (M00978)
Zeaxanthin biosynthesis, lycopene => beta-carotene => zeaxanthin (M01045)

Related pathways:
Glycolysis / Gluconeogenesis; Citrate cycle (TCA cycle); Pentose phosphate pathway; Ascorbate and aldarate metabolism; Steroid biosynthesis; Ubiquinone and other terpenoid-quinone biosynthesis; Arginine biosynthesis; Purine metabolism; Alanine, aspartate and glutamate metabolism; Glycine, serine and threonine metabolism; Monobactam biosynthesis; Cysteine and methionine metabolism; Valine, leucine and isoleucine degradation; Valine, leucine and isoleucine biosynthesis; Lysine biosynthesis; Carbapenem biosynthesis; Histidine metabolism; Tryptophan metabolism; Phenylalanine, tyrosine and tryptophan biosynthesis; Novobiocin biosynthesis; Cyanoamino acid metabolism; Starch and sucrose metabolism; Streptomycin biosynthesis; Polyketide sugar unit biosynthesis; Acarbose and validamycin biosynthesis; Glycerophospholipid metabolism; Glyoxylate and dicarboxylate metabolism; Butanoate metabolism; Riboflavin metabolism; Pantothenate and CoA biosynthesis; Porphyrin metabolism; Terpenoid backbone biosynthesis; Carotenoid biosynthesis; Sesquiterpenoid and triterpenoid biosynthesis; Biosynthesis of various plant secondary metabolites
